Pathway: Folate transport and metabolism - Leishmania sp. Ghana 2012 LV757
KEGG pathway leis04981
Organism: Leishmania sp. Ghana 2012 LV757 (Eukaryotes > Protists > Euglenozoa > Kinetoplasts)
Derived from the reference map by orthology, which does not show that the pathway is active here.
Class: Organismal Systems > Digestive system

Genes:
  GH5_02817 (94178318): methylenetetrahydrofolate dehydrogenase (NADP+) / methenyltetrahydrofolate cyclohydrolase / formyltetrahydrofolate synthetase [K00288; EC 1.5.1.5, 3.5.4.9, 6.3.4.3]
  GH5_06439 (94181745): 5-methyltetrahydrofolate--homocysteine methyltransferase [K00548; EC 2.1.1.13]
  GH5_04125 (94179576): glycine hydroxymethyltransferase [K00600; EC 2.1.2.1]
  GH5_05655 (94181013): glycine hydroxymethyltransferase [K00600; EC 2.1.2.1]
  GH5_00282 (94175931): folylpolyglutamate synthase [K01930; EC 6.3.2.17]
  GH5_00315 (94175963): ATP-binding cassette, subfamily G (WHITE), member 2 [K05681]
